maranas_iVS941_2.sbml3 (dengxiao01/model_contorl): Phenylalanine, tyrosine and tryptophan biosynthesis
Organism: Methanosarcina acetivorans C2A
4 reactions.
The model file names no subsystems; reactions are grouped by the subsystem or pathway that their identifiers have in BiGG, VMH, KEGG or MetaCyc, so a group may be only a fragment of its pathway.

1. mnxr103156c3, EC 5.3.1.24
   N-(5-phospho-beta-D-ribosyl)anthranilate -> 1-(2-carboxyphenylamino)-1-deoxy-D-ribulose 5-phosphate  (cytoplasm)
   Rhea 21540, 21541; KEGG R03509; MetaNetX MNXR103156

2. mnxr103226c3, EC 2.5.1.19
   3-phosphoshikimate + phosphoenolpyruvate <-> 5-O-(1-carboxyvinyl)-3-phosphoshikimate + phosphate  (cytoplasm)
   Rhea 21256, 21257; KEGG R03460; MetaNetX MNXR103226

3. mnxr151535c3, EC 4.1.2.8, 4.2.1.20
   2 H(+) + (1S,2R)-1-C-(indol-3-yl)glycerol 3-phosphate -> indole + glyceraldehyde 3-phosphate  (cytoplasm)
   MetaNetX MNXR151535

4. mnxr195433c3, EC 4.2.1.118
   3,4-dihydroxybenzoate + H2O <-> 3-dehydroshikimate  (cytoplasm)
   Rhea 24848, 24849; KEGG R01627; MetaNetX MNXR195433